EMBL GEMs Acidobacterium capsulatum ATCC 51196: Nucleotides and nucleic acids
Organism: Acidobacterium capsulatum ATCC 51196
4 reactions and 5 genes.
The model file names no subsystems; reactions are grouped by the subsystem or pathway that their identifiers have in BiGG, VMH, KEGG or MetaCyc, so a group may be only a fragment of its pathway.

1. Deoxyinosine kinase
   ATP + Deoxyinosine => ADP + DIMP  (cytosol)
   Genes: WP_015897346.1

2. Phosphoribosylformylglycinamidine synthase, EC 6.3.5.3
   ATP + N2-Formyl-N1-(5-phospho-D-ribosyl)glycinamide + L-Glutamine + H2O => ADP + 2-(Formamido)-N1-(5-phospho-D-ribosyl)acetamidine + L-Glutamate + 2 H+ + Phosphate  (cytosol)
   Genes: WP_015895898.1 and WP_015896524.1 and WP_015896631.1

3. Phosphoribosylaminoimidazole synthetase, EC 6.3.3.1
   ATP + 2-(Formamido)-N1-(5-phospho-D-ribosyl)acetamidine => ADP + 5-amino-1-(5-phospho-D-ribosyl)imidazole + H+ + Phosphate  (cytosol)
   Genes: WP_015896508.1

4. Uricase, EC 1.7.3.3
   2 H2O + O2 + Urate => Allantoin + CO2 + Hydrogen peroxide  (cytosol)